A KEGG organism pathway
Organism: Burkholderia thailandensis E254 (Prokaryotes > Bacteria > Betaproteobacteria > Burkholderia)
Genes are placed on KEGG's reference pathway by orthology. The organism may not use every step.

## Reaction sequence 1
Step 1: Pyruvate => (S)-2-Acetolactate. (S)-2-Acetolactate + CO2 <=> 2 Pyruvate (R00226, EC 2.2.1.6). Catalysed by acetolactate synthase I/II/III large subunit: ilvB (BTN_2057), BTN_3429, BTN_4397, BTN_5277, BTN_935; acetolactate synthase I/III small subunit: ilvN (BTN_2058).
Step 2: (S)-2-Acetolactate <=> 3-Hydroxy-3-methyl-2-oxobutanoic acid (R05071, EC 1.1.1.86). Catalysed by ketol-acid reductoisomerase: ilvC (BTN_2059), BTN_4500.
Step 3: 3-Hydroxy-3-methyl-2-oxobutanoic acid => (R)-2,3-Dihydroxy-3-methylbutanoate. (R)-2,3-Dihydroxy-3-methylbutanoate + NADP+ <=> 3-Hydroxy-3-methyl-2-oxobutanoic acid + NADPH + H+ (R04440, EC 1.1.1.86). Catalysed by ketol-acid reductoisomerase: ilvC, BTN_4500.
- Alternative to steps 2-3: (S)-2-Acetolactate => (R)-2,3-Dihydroxy-3-methylbutanoate. (R)-2,3-Dihydroxy-3-methylbutanoate + NADP+ <=> (S)-2-Acetolactate + NADPH + H+ (R04439, EC 1.1.1.86). Catalysed by ketol-acid reductoisomerase: ilvC, BTN_4500.
Step 4: (R)-2,3-Dihydroxy-3-methylbutanoate => 3-Methyl-2-oxobutanoic acid. (R)-2,3-Dihydroxy-3-methylbutanoate <=> 3-Methyl-2-oxobutanoic acid + H2O (R04441, EC 4.2.1.9). Catalysed by dihydroxy-acid dehydratase: ilvD (BTN_1838).
Step 5: 3-Methyl-2-oxobutanoic acid <=> L-Valine. L-Valine + 2-Oxoglutarate <=> 3-Methyl-2-oxobutanoic acid + L-Glutamate (R01214, EC 2.6.1.42). Catalysed by branched-chain amino acid aminotransferase: ilvE (BTN_1668), ilvE (BTN_5349).
Step 6: New starting compound: 2-Oxobutanoate => (S)-2-Aceto-2-hydroxybutanoate. Pyruvate + 2-Oxobutanoate <=> (S)-2-Aceto-2-hydroxybutanoate + CO2 (R08648, EC 2.2.1.6). Catalysed by acetolactate synthase I/II/III large subunit: ilvB, BTN_3429, BTN_4397, BTN_5277, BTN_935; acetolactate synthase I/III small subunit: ilvN.
Step 7: (S)-2-Aceto-2-hydroxybutanoate <=> (R)-3-Hydroxy-3-methyl-2-oxopentanoate (R05069, EC 1.1.1.86). Catalysed by ketol-acid reductoisomerase: ilvC, BTN_4500.
Step 8: (R)-3-Hydroxy-3-methyl-2-oxopentanoate => (R)-2,3-Dihydroxy-3-methylpentanoate. (R)-2,3-Dihydroxy-3-methylpentanoate + NADP+ <=> (R)-3-Hydroxy-3-methyl-2-oxopentanoate + NADPH + H+ (R05068, EC 1.1.1.86). Catalysed by ketol-acid reductoisomerase: ilvC, BTN_4500.
Step 9: (R)-2,3-Dihydroxy-3-methylpentanoate => (S)-3-Methyl-2-oxopentanoic acid. (R)-2,3-Dihydroxy-3-methylpentanoate <=> (S)-3-Methyl-2-oxopentanoic acid + H2O (R05070, EC 4.2.1.9). Catalysed by dihydroxy-acid dehydratase: ilvD.
Step 10: (S)-3-Methyl-2-oxopentanoic acid <=> L-Isoleucine. L-Isoleucine + 2-Oxoglutarate <=> (S)-3-Methyl-2-oxopentanoic acid + L-Glutamate (R02199, EC 2.6.1.42). Catalysed by branched-chain amino acid aminotransferase: ilvE.

## Reaction sequence 2
Step 1: L-Aspartate => 4-Phospho-L-aspartate. ATP + L-Aspartate <=> ADP + 4-Phospho-L-aspartate (R00480, EC 2.7.2.4). Catalysed by aspartate kinase: BTN_3138.
Step 2: 4-Phospho-L-aspartate => L-Aspartate 4-semialdehyde. L-Aspartate 4-semialdehyde + Orthophosphate + NADP+ <=> 4-Phospho-L-aspartate + NADPH + H+ (R02291, EC 1.2.1.11). Catalysed by aspartate-semialdehyde dehydrogenase: asd (BTN_5454).
Step 3: L-Aspartate 4-semialdehyde => (2S,4S)-4-Hydroxy-2,3,4,5-tetrahydrodipicolinate. L-Aspartate 4-semialdehyde + Pyruvate <=> (2S,4S)-4-Hydroxy-2,3,4,5-tetrahydrodipicolinate + H2O (R10147, EC 4.3.3.7). Catalysed by 4-hydroxy-tetrahydrodipicolinate synthase: dapA (BTN_1336), BTN_1809, dapA (BTN_3158).
Step 4: (2S,4S)-4-Hydroxy-2,3,4,5-tetrahydrodipicolinate => 2,3,4,5-Tetrahydrodipicolinate. 2,3,4,5-Tetrahydrodipicolinate + NAD+ + H2O <=> (2S,4S)-4-Hydroxy-2,3,4,5-tetrahydrodipicolinate + NADH + H+ (R04198, EC 1.17.1.8). Catalysed by 4-hydroxy-tetrahydrodipicolinate reductase: dapB (BTN_487). Alternatively: 2,3,4,5-Tetrahydrodipicolinate + NADP+ + H2O <=> (2S,4S)-4-Hydroxy-2,3,4,5-tetrahydrodipicolinate + NADPH + H+ (R04199, EC 1.17.1.8). Catalysed by 4-hydroxy-tetrahydrodipicolinate reductase: dapB.
Step 5: 2,3,4,5-Tetrahydrodipicolinate => N-Succinyl-2-L-amino-6-oxoheptanedioate. Succinyl-CoA + 2,3,4,5-Tetrahydrodipicolinate + H2O <=> CoA + N-Succinyl-2-L-amino-6-oxoheptanedioate (R04365, EC 2.3.1.117). Catalysed by 2,3,4,5-tetrahydropyridine-2,6-dicarboxylate N-succinyltransferase: dapD (BTN_3067).
Step 6: N-Succinyl-2-L-amino-6-oxoheptanedioate => N-Succinyl-LL-2,6-diaminoheptanedioate. N-Succinyl-LL-2,6-diaminoheptanedioate + 2-Oxoglutarate <=> N-Succinyl-2-L-amino-6-oxoheptanedioate + L-Glutamate (R04475, EC 2.6.1.17). Catalysed by acetylornithine/N-succinyldiaminopimelate aminotransferase: argD (BTN_1799); N-succinyldiaminopimelate aminotransferase: dapC (BTN_3066).
Step 7: N-Succinyl-LL-2,6-diaminoheptanedioate => LL-2,6-Diaminoheptanedioate. N-Succinyl-LL-2,6-diaminoheptanedioate + H2O <=> Succinate + LL-2,6-Diaminoheptanedioate (R02734, EC 3.5.1.18). Catalysed by succinyl-diaminopimelate desuccinylase: dapE (BTN_3069).
Step 8: LL-2,6-Diaminoheptanedioate <=> meso-2,6-Diaminoheptanedioate (R02735, EC 5.1.1.7). Catalysed by diaminopimelate epimerase: dapF (BTN_1189).
Step 9: meso-2,6-Diaminoheptanedioate => L-Lysine. meso-2,6-Diaminoheptanedioate <=> L-Lysine + CO2 (R00451, EC 4.1.1.20). Catalysed by diaminopimelate decarboxylase: BTN_4502, lysA (BTN_736).

## Reaction sequence 3
Step 1: Phosphoenolpyruvate + D-Erythrose 4-phosphate => 2-Dehydro-3-deoxy-D-arabino-heptonate 7-phosphate. Phosphoenolpyruvate + D-Erythrose 4-phosphate + H2O <=> 2-Dehydro-3-deoxy-D-arabino-heptonate 7-phosphate + Orthophosphate (R01826, EC 2.5.1.54). Catalysed by 3-deoxy-7-phosphoheptulonate synthase: BTN_3805, BTN_400.
Step 2: 2-Dehydro-3-deoxy-D-arabino-heptonate 7-phosphate => 3-Dehydroquinate. 2-Dehydro-3-deoxy-D-arabino-heptonate 7-phosphate <=> 3-Dehydroquinate + Orthophosphate (R03083, EC 4.2.3.4). Catalysed by 3-dehydroquinate synthase: aroB (BTN_727).
Step 3: 3-Dehydroquinate => 3-Dehydroshikimate. 3-Dehydroquinate <=> 3-Dehydroshikimate + H2O (R03084, EC 4.2.1.10). Catalysed by 3-dehydroquinate dehydratase II: aroQ (BTN_4464), aroQ (BTN_528).
Step 4: 3-Dehydroshikimate => Shikimate. Shikimate + NADP+ <=> 3-Dehydroshikimate + NADPH + H+ (R02413, EC 1.1.1.25). Catalysed by shikimate dehydrogenase: aroE (BTN_522).
Step 5: Shikimate => Shikimate 3-phosphate. ATP + Shikimate <=> ADP + Shikimate 3-phosphate (R02412, EC 2.7.1.71). Catalysed by shikimate kinase: BTN_728.
Step 6: Shikimate 3-phosphate => 5-O-(1-Carboxyvinyl)-3-phosphoshikimate. Phosphoenolpyruvate + Shikimate 3-phosphate <=> Orthophosphate + 5-O-(1-Carboxyvinyl)-3-phosphoshikimate (R03460, EC 2.5.1.19). Catalysed by 3-phosphoshikimate 1-carboxyvinyltransferase: aroA (BTN_79).
Step 7: 5-O-(1-Carboxyvinyl)-3-phosphoshikimate => Chorismate. 5-O-(1-Carboxyvinyl)-3-phosphoshikimate <=> Chorismate + Orthophosphate (R01714, EC 4.2.3.5). Catalysed by chorismate synthase: aroC (BTN_2485).

## Reaction sequence 4 (genes listed for only part of it)
Step 1: 5-Phospho-alpha-D-ribose 1-diphosphate => 1-(5-Phospho-D-ribosyl)-ATP. 1-(5-Phospho-D-ribosyl)-ATP + Diphosphate <=> ATP + 5-Phospho-alpha-D-ribose 1-diphosphate (R01071, EC 2.4.2.17). Catalysed by ATP phosphoribosyltransferase: hisG (BTN_699); ATP phosphoribosyltransferase regulatory subunit: hisZ (BTN_2847).
Step 2: 1-(5-Phospho-D-ribosyl)-ATP => Phosphoribosyl-AMP. 1-(5-Phospho-D-ribosyl)-ATP + H2O <=> Phosphoribosyl-AMP + Diphosphate (R04035, EC 3.6.1.31). Catalysed by phosphoribosyl-ATP pyrophosphohydrolase: hisE (BTN_690).
Step 3: Phosphoribosyl-AMP => 5-(5-Phospho-D-ribosylaminoformimino)-1-(5-phosphoribosyl)-imidazole-4-carboxamide. Phosphoribosyl-AMP + H2O <=> 5-(5-Phospho-D-ribosylaminoformimino)-1-(5-phosphoribosyl)-imidazole-4-carboxamide (R04037, EC 3.5.4.19). Catalysed by phosphoribosyl-AMP cyclohydrolase: BTN_691.
Step 4: 5-(5-Phospho-D-ribosylaminoformimino)-1-(5-phosphoribosyl)-imidazole-4-carboxamide <=> N-(5'-Phospho-D-1'-ribulosylformimino)-5-amino-1-(5''-phospho-D-ribosyl)-4-imidazolecarboxamide (R04640, EC 5.3.1.16). Catalysed by phosphoribosylformimino-5-aminoimidazole carboxamide ribotide isomerase: hisA (BTN_693).
Step 5: N-(5'-Phospho-D-1'-ribulosylformimino)-5-amino-1-(5''-phospho-D-ribosyl)-4-imidazolecarboxamide => D-erythro-1-(Imidazol-4-yl)glycerol 3-phosphate. N-(5'-Phospho-D-1'-ribulosylformimino)-5-amino-1-(5''-phospho-D-ribosyl)-4-imidazolecarboxamide + L-Glutamine <=> D-erythro-1-(Imidazol-4-yl)glycerol 3-phosphate + 1-(5'-Phosphoribosyl)-5-amino-4-imidazolecarboxamide + L-Glutamate (R04558, EC 4.3.2.10). Catalysed by imidazole glycerol-phosphate synthase subunit HisF: hisF (BTN_692); imidazole glycerol-phosphate synthase subunit HisH: hisH (BTN_694).
Step 6: D-erythro-1-(Imidazol-4-yl)glycerol 3-phosphate => 3-(Imidazol-4-yl)-2-oxopropyl phosphate. D-erythro-1-(Imidazol-4-yl)glycerol 3-phosphate <=> 3-(Imidazol-4-yl)-2-oxopropyl phosphate + H2O (R03457, EC 4.2.1.19). Catalysed by imidazoleglycerol-phosphate dehydratase: BTN_696.
Step 7: 3-(Imidazol-4-yl)-2-oxopropyl phosphate => L-Histidinol phosphate. L-Histidinol phosphate + 2-Oxoglutarate <=> 3-(Imidazol-4-yl)-2-oxopropyl phosphate + L-Glutamate (R03243, EC 2.6.1.9). Catalysed by histidinol-phosphate aminotransferase: hisC (BTN_1483), hisC (BTN_697).
Step 8: L-Histidinol phosphate => L-Histidinol. Reaction R03013. No gene is listed for this step.
Step 9: L-Histidinol => L-Histidinal. L-Histidinol + NAD+ <=> L-Histidinal + NADH + H+ (R03012, EC 1.1.1.23). Catalysed by histidinol dehydrogenase: hisD (BTN_698).
Step 10: L-Histidinal => L-Histidine. L-Histidinal + H2O + NAD+ <=> L-Histidine + NADH + H+ (R01163, EC 1.1.1.23). Catalysed by histidinol dehydrogenase: hisD.

## Reaction sequence 5
Step 1: Chorismate => Anthranilate. Chorismate + Ammonia <=> Anthranilate + Pyruvate + H2O (R00985, EC 4.1.3.27). Catalysed by anthranilate synthase component I: trpE (BTN_609); anthranilate synthase component II: BTN_610. Alternatively: Chorismate + L-Glutamine <=> Anthranilate + Pyruvate + L-Glutamate (R00986, EC 4.1.3.27). Catalysed by anthranilate synthase component I: trpE; anthranilate synthase component II: BTN_610.
Step 2: Anthranilate => N-(5-Phospho-D-ribosyl)anthranilate. N-(5-Phospho-D-ribosyl)anthranilate + Diphosphate <=> Anthranilate + 5-Phospho-alpha-D-ribose 1-diphosphate (R01073, EC 2.4.2.18). Catalysed by anthranilate phosphoribosyltransferase: trpD (BTN_611).
Step 3: N-(5-Phospho-D-ribosyl)anthranilate <=> 1-(2-Carboxyphenylamino)-1-deoxy-D-ribulose 5-phosphate (R03509, EC 5.3.1.24). Catalysed by phosphoribosylanthranilate isomerase: BTN_5457.
Step 4: 1-(2-Carboxyphenylamino)-1-deoxy-D-ribulose 5-phosphate => Indoleglycerol phosphate. 1-(2-Carboxyphenylamino)-1-deoxy-D-ribulose 5-phosphate <=> Indoleglycerol phosphate + CO2 + H2O (R03508, EC 4.1.1.48). Catalysed by indole-3-glycerol phosphate synthase: BTN_612.
Step 5: Indoleglycerol phosphate => L-Tryptophan. L-Serine + Indoleglycerol phosphate <=> L-Tryptophan + D-Glyceraldehyde 3-phosphate + H2O (R02722, EC 4.2.1.20). Catalysed by tryptophan synthase alpha chain: trpA (BTN_5460); tryptophan synthase beta chain: trpB (BTN_5458).

## Reaction sequence 6
Step 1: L-Glutamate => N-Acetyl-L-glutamate. Acetyl-CoA + L-Glutamate <=> CoA + N-Acetyl-L-glutamate (R00259, EC 2.3.1.1). Catalysed by glutamate N-acetyltransferase / amino-acid N-acetyltransferase: argJ (BTN_564); amino-acid N-acetyltransferase: argA (BTN_3227).
Step 2: N-Acetyl-L-glutamate => N-Acetyl-L-glutamate 5-phosphate. ATP + N-Acetyl-L-glutamate <=> ADP + N-Acetyl-L-glutamate 5-phosphate (R02649, EC 2.7.2.8). Catalysed by acetylglutamate kinase: argB (BTN_1178).
Step 3: N-Acetyl-L-glutamate 5-phosphate => N-Acetyl-L-glutamate 5-semialdehyde. N-Acetyl-L-glutamate 5-semialdehyde + Orthophosphate + NADP+ <=> N-Acetyl-L-glutamate 5-phosphate + NADPH + H+ (R03443, EC 1.2.1.38). Catalysed by N-acetyl-gamma-glutamyl-phosphate reductase: argC (BTN_822).
Step 4: N-Acetyl-L-glutamate 5-semialdehyde => N-Acetylornithine. N-Acetylornithine + 2-Oxoglutarate <=> N-Acetyl-L-glutamate 5-semialdehyde + L-Glutamate (R02283, EC 2.6.1.11). Catalysed by acetylornithine/N-succinyldiaminopimelate aminotransferase: argD.
Step 5: N-Acetylornithine => L-Ornithine. N-Acetylornithine + H2O <=> Acetate + L-Ornithine (R00669, EC 3.5.1.16). Catalysed by acetylornithine deacetylase: argE (BTN_2998). Alternatively: N-Acetylornithine + L-Glutamate <=> L-Ornithine + N-Acetyl-L-glutamate (R02282, EC 2.3.1.35). Catalysed by glutamate N-acetyltransferase / amino-acid N-acetyltransferase: argJ.

## Reaction sequence 7
Step 1: Glycerone phosphate <=> D-Glyceraldehyde 3-phosphate. D-Glyceraldehyde 3-phosphate <=> Glycerone phosphate (R01015, EC 5.3.1.1). Catalysed by triosephosphate isomerase (TIM): tpiA (BTN_2070).
Step 2: D-Glyceraldehyde 3-phosphate <=> 3-Phospho-D-glyceroyl phosphate. D-Glyceraldehyde 3-phosphate + Orthophosphate + NAD+ <=> 3-Phospho-D-glyceroyl phosphate + NADH + H+ (R01061, EC 1.2.1.12). Catalysed by glyceraldehyde 3-phosphate dehydrogenase (phosphorylating): gap (BTN_498).
Step 3: 3-Phospho-D-glyceroyl phosphate <=> 3-Phospho-D-glycerate. ATP + 3-Phospho-D-glycerate <=> ADP + 3-Phospho-D-glyceroyl phosphate (R01512, EC 2.7.2.3). Catalysed by phosphoglycerate kinase: BTN_1671.
Step 4: 3-Phospho-D-glycerate <=> 2-Phospho-D-glycerate. 2-Phospho-D-glycerate <=> 3-Phospho-D-glycerate (R01518, EC 5.4.2.11). Catalysed by 2,3-bisphosphoglycerate-dependent phosphoglycerate mutase: gpmA (BTN_1428); 2,3-bisphosphoglycerate-dependent phosphoglycerate mutase: BTN_451.
Step 5: 2-Phospho-D-glycerate <=> Phosphoenolpyruvate. 2-Phospho-D-glycerate <=> Phosphoenolpyruvate + H2O (R00658, EC 4.2.1.11). Catalysed by enolase 1/2/3: eno (BTN_3170).
Step 6: Phosphoenolpyruvate => Pyruvate. ATP + Pyruvate <=> ADP + Phosphoenolpyruvate (R00200, EC 2.7.1.40). Catalysed by pyruvate kinase: pyk (BTN_1672), pyk (BTN_4990).

## Reaction sequence 8
Step 1: L-Aspartate => 4-Phospho-L-aspartate. Reaction R00480 (BTN_3138), as in step 1 of reaction sequence 2.
Step 2: 4-Phospho-L-aspartate => L-Aspartate 4-semialdehyde. Reaction R02291 (asd), as in step 2 of reaction sequence 2.
Step 3: L-Aspartate 4-semialdehyde => L-Homoserine. L-Homoserine + NAD+ <=> L-Aspartate 4-semialdehyde + NADH + H+ (R01773, EC 1.1.1.3). Catalysed by homoserine dehydrogenase: BTN_2892. Alternatively: L-Homoserine + NADP+ <=> L-Aspartate 4-semialdehyde + NADPH + H+ (R01775, EC 1.1.1.3). Catalysed by homoserine dehydrogenase: BTN_2892.
Step 4: L-Homoserine => O-Phospho-L-homoserine. ATP + L-Homoserine <=> ADP + O-Phospho-L-homoserine (R01771, EC 2.7.1.39). Catalysed by homoserine kinase type II: thrB (BTN_5382).
Step 5: O-Phospho-L-homoserine => L-Threonine. O-Phospho-L-homoserine + H2O <=> L-Threonine + Orthophosphate (R01466, EC 4.2.3.1). Catalysed by threonine synthase: thrC (BTN_2891).

## Reaction sequence 9
Step 1: D-Fructose 6-phosphate + D-Glyceraldehyde 3-phosphate <=> D-Erythrose 4-phosphate + D-Xylulose 5-phosphate (R01067, EC 2.2.1.1). Catalysed by transketolase: BTN_3120, BTN_3121, tkt (BTN_499).
Step 2: D-Erythrose 4-phosphate + D-Fructose 6-phosphate <=> Sedoheptulose 7-phosphate + D-Glyceraldehyde 3-phosphate. Sedoheptulose 7-phosphate + D-Glyceraldehyde 3-phosphate <=> D-Erythrose 4-phosphate + D-Fructose 6-phosphate (R08575, EC 2.2.1.2). Catalysed by transaldolase: tal (BTN_1971).
Step 3: Sedoheptulose 7-phosphate + D-Glyceraldehyde 3-phosphate <=> D-Ribose 5-phosphate + D-Xylulose 5-phosphate (R01641, EC 2.2.1.1). Catalysed by transketolase: BTN_3120, BTN_3121, tkt.
Step 4: D-Xylulose 5-phosphate <=> D-Ribulose 5-phosphate. D-Ribulose 5-phosphate <=> D-Xylulose 5-phosphate (R01529, EC 5.1.3.1). Catalysed by ribulose-phosphate 3-epimerase: rpe (BTN_607).
Step 5: D-Ribulose 5-phosphate <=> D-Ribose 5-phosphate. D-Ribose 5-phosphate <=> D-Ribulose 5-phosphate (R01056, EC 5.3.1.6). Catalysed by ribose 5-phosphate isomerase A: rpiA (BTN_2576).

## Reaction sequence 10
Step 1: 3-Phospho-D-glycerate <=> 3-Phosphonooxypyruvate. 3-Phospho-D-glycerate + NAD+ <=> 3-Phosphonooxypyruvate + NADH + H+ (R01513, EC 1.1.1.95). Catalysed by D-3-phosphoglycerate dehydrogenase / 2-oxoglutarate reductase: BTN_2120, BTN_3881, BTN_920.
Step 2: 3-Phosphonooxypyruvate <=> O-Phospho-L-serine. O-Phospho-L-serine + 2-Oxoglutarate <=> 3-Phosphonooxypyruvate + L-Glutamate (R04173, EC 2.6.1.52). Catalysed by phosphoserine aminotransferase: serC (BTN_3117), serC (BTN_81).
Step 3: O-Phospho-L-serine => L-Serine. O-Phospho-L-serine + H2O <=> L-Serine + Orthophosphate (R00582, EC 3.1.3.3). Catalysed by phosphoserine phosphatase: serB (BTN_2827), BTN_4934.

## Reaction sequence 11
Step 1: Chorismate <=> Prephenate (R01715, EC 5.4.99.5). Catalysed by chorismate mutase: BTN_119; chorismate mutase / prephenate dehydratase: pheA (BTN_80).
Step 2: Prephenate => Phenylpyruvate. Prephenate <=> Phenylpyruvate + H2O + CO2 (R01373, EC 4.2.1.51, 4.2.1.91). Catalysed by cyclohexadienyl dehydratase: pheC (BTN_985); chorismate mutase / prephenate dehydratase: pheA.
Step 3: Phenylpyruvate => L-Phenylalanine. L-Phenylalanine + 2-Oxoglutarate <=> Phenylpyruvate + L-Glutamate (R00694, EC 2.6.1.57, 2.6.1.9). Catalysed by histidinol-phosphate aminotransferase: hisC; aromatic-amino-acid transaminase: tyrB (BTN_4005), BTN_4440, tyrB (BTN_4691).

## Reaction sequence 12
Step 1: Oxaloacetate + Acetyl-CoA => Citrate. Citrate + CoA <=> Acetyl-CoA + H2O + Oxaloacetate (R00351, EC 2.3.3.1, 2.3.3.5). Catalysed by citrate synthase: BTN_1760, gltA (BTN_5444); 2-methylcitrate synthase: BTN_4598.
Step 2: Citrate => Isocitrate. Citrate <=> cis-Aconitate + H2O (R01325, EC 4.2.1.3). Catalysed by aconitate hydratase A / 2-methylisocitrate dehydratase: acnA (BTN_5433). Then: Isocitrate <=> cis-Aconitate + H2O (R01900, EC 4.2.1.3). Catalysed by aconitate hydratase A / 2-methylisocitrate dehydratase: acnA. Alternatively: Citrate <=> Isocitrate (R01324, EC 4.2.1.3). Catalysed by aconitate hydratase A / 2-methylisocitrate dehydratase: acnA.
Step 3: Isocitrate => 2-Oxoglutarate. Isocitrate + NADP+ <=> Oxalosuccinate + NADPH + H+ (R01899, EC 1.1.1.42). Catalysed by isocitrate dehydrogenase: icd (BTN_1767). Then: Oxalosuccinate <=> 2-Oxoglutarate + CO2 (R00268, EC 1.1.1.42). Catalysed by isocitrate dehydrogenase: icd. Alternatively: Isocitrate + NADP+ <=> 2-Oxoglutarate + CO2 + NADPH + H+ (R00267, EC 1.1.1.42). Catalysed by isocitrate dehydrogenase: icd.

## Reaction sequence 13
Step 1: L-Glutamate => L-Glutamyl 5-phosphate. ATP + L-Glutamate <=> ADP + L-Glutamyl 5-phosphate (R00239, EC 2.7.2.11). Catalysed by glutamate 5-kinase: proB (BTN_548).
Step 2: L-Glutamyl 5-phosphate => L-Glutamate 5-semialdehyde. L-Glutamate 5-semialdehyde + Orthophosphate + NADP+ <=> L-Glutamyl 5-phosphate + NADPH + H+ (R03313, EC 1.2.1.41). Catalysed by glutamate-5-semialdehyde dehydrogenase: proA (BTN_481).
Step 3: L-Glutamate 5-semialdehyde => (S)-1-Pyrroline-5-carboxylate. L-Glutamate 5-semialdehyde <=> (S)-1-Pyrroline-5-carboxylate + H2O (R03314). Non-enzymatic.
Step 4: (S)-1-Pyrroline-5-carboxylate => L-Proline. L-Proline + NADP+ <=> (S)-1-Pyrroline-5-carboxylate + NADPH + H+ (R01251, EC 1.5.1.2). Catalysed by pyrroline-5-carboxylate reductase: proC (BTN_408).

## Reaction sequence 14
Step 1: Carbamoyl phosphate + L-Ornithine => L-Citrulline. Carbamoyl phosphate + L-Ornithine <=> Orthophosphate + L-Citrulline (R01398, EC 2.1.3.3). Catalysed by ornithine carbamoyltransferase: argF (BTN_1740), argF (BTN_2703).
Step 2: L-Citrulline + L-Aspartate => N-(L-Arginino)succinate. ATP + L-Citrulline + L-Aspartate <=> AMP + Diphosphate + N-(L-Arginino)succinate (R01954, EC 6.3.4.5). Catalysed by argininosuccinate synthase: argG (BTN_1294).
Step 3: N-(L-Arginino)succinate => L-Arginine + Fumarate. N-(L-Arginino)succinate <=> Fumarate + L-Arginine (R01086, EC 4.3.2.1). Catalysed by argininosuccinate lyase: argH (BTN_1874), BTN_3112.

## Reaction sequence 15 (genes listed for only part of it)
Step 1: L-Aspartate => 4-Phospho-L-aspartate. Reaction R00480 (BTN_3138), as in step 1 of reaction sequence 2.
Step 2: 4-Phospho-L-aspartate => L-Aspartate 4-semialdehyde. Reaction R02291 (asd), as in step 2 of reaction sequence 2.
Step 3: L-Aspartate 4-semialdehyde => L-Homoserine. Reaction R01773 (BTN_2892), as in step 3 of reaction sequence 8. Alternatively: Reaction R01775 (BTN_2892), as in step 3 of reaction sequence 8.
Step 4: L-Homoserine => O-Succinyl-L-homoserine. Succinyl-CoA + L-Homoserine <=> CoA + O-Succinyl-L-homoserine (R01777, EC 2.3.1.46). Catalysed by homoserine O-acetyltransferase/O-succinyltransferase: metX (BTN_1175).
Step 5: O-Succinyl-L-homoserine => L-Cystathionine. Reaction R03260. No gene is listed for this step.
Step 6: From the product of step 3: L-Homoserine => O-Phospho-L-homoserine. Reaction R01771 (thrB), as in step 4 of reaction sequence 8.
Step 7: O-Phospho-L-homoserine => L-Cystathionine. Reaction R13363. No gene is listed for this step.
Step 8: L-Cystathionine => L-Homocysteine. L-Cystathionine + H2O <=> L-Homocysteine + Ammonia + Pyruvate (R01286, EC 4.4.1.13). Catalysed by cysteine-S-conjugate beta-lyase: metC (BTN_2828).
Step 9: L-Homocysteine => L-Methionine. 5-Methyltetrahydrofolate + L-Homocysteine <=> Tetrahydrofolate + L-Methionine (R00946, EC 2.1.1.13). Catalysed by 5-methyltetrahydrofolate--homocysteine methyltransferase: metH (BTN_1370), BTN_1371. Alternatively: 5-Methyltetrahydropteroyltri-L-glutamate + L-Homocysteine <=> Tetrahydropteroyltri-L-glutamate + L-Methionine (R04405, EC 2.1.1.14). Catalysed by 5-methyltetrahydropteroyltriglutamate--homocysteine methyltransferase: metE (BTN_109).

## Reaction sequence 16 (genes listed for only part of it)
Step 1: Pyruvate => (R)-2-Methylmalate. Reaction R07399. No gene is listed for this step.
Step 2: (R)-2-Methylmalate => 2-Methylmaleate. (R)-2-Methylmalate <=> 2-Methylmaleate + H2O (R03896, EC 4.2.1.35). Catalysed by 3-isopropylmalate/(R)-2-methylmalate dehydratase large subunit: leuC (BTN_5450); 3-isopropylmalate/(R)-2-methylmalate dehydratase small subunit: leuD (BTN_5452).
Step 3: 2-Methylmaleate => D-erythro-3-Methylmalate. 2-Methylmaleate + H2O <=> D-erythro-3-Methylmalate (R03898, EC 4.2.1.35). Catalysed by 3-isopropylmalate/(R)-2-methylmalate dehydratase large subunit: leuC; 3-isopropylmalate/(R)-2-methylmalate dehydratase small subunit: leuD.
Step 4: D-erythro-3-Methylmalate => 2-Oxobutanoate. 2-Oxobutanoate + CO2 + NADH + H+ <=> D-erythro-3-Methylmalate + NAD+ (R00994, EC 1.1.1.85). Catalysed by 3-isopropylmalate dehydrogenase: leuB (BTN_5453).

## Reaction sequence 17 (genes listed for only part of it)
Step 1: D-Ribulose 5-phosphate + Formaldehyde <=> D-arabino-Hex-3-ulose 6-phosphate. Reaction R05338. No gene is listed for this step.
Step 2: D-arabino-Hex-3-ulose 6-phosphate <=> D-Fructose 6-phosphate. Reaction R05339. No gene is listed for this step.
Step 3: D-Fructose 6-phosphate <=> D-Fructose 1,6-bisphosphate. ATP + D-Fructose 6-phosphate <=> ADP + D-Fructose 1,6-bisphosphate (R00756, EC 2.7.1.11). Catalysed by 6-phosphofructokinase 2: BTN_5198.
Step 4: D-Fructose 1,6-bisphosphate <=> D-Glyceraldehyde 3-phosphate. D-Fructose 1,6-bisphosphate <=> Glycerone phosphate + D-Glyceraldehyde 3-phosphate (R01068, EC 4.1.2.13). Catalysed by fructose-bisphosphate aldolase, class II: fba (BTN_1673).

## Further reactions
- N-Acetyl-L-citrulline => L-Citrulline. N-Acetyl-L-citrulline + H2O <=> Acetate + L-Citrulline (R09107, EC 3.5.1.16). Catalysed by acetylornithine deacetylase: argE.
- L-Threonine => 2-Oxobutanoate. L-Threonine <=> 2-Oxobutanoate + Ammonia (R00996, EC 4.3.1.19). Catalysed by threonine dehydratase: ilvA (BTN_1562), psdht (BTN_2999), ilvA (BTN_3788).
- L-Methionine => S-Adenosyl-L-methionine. Orthophosphate + Diphosphate + S-Adenosyl-L-methionine <=> ATP + L-Methionine + H2O (R00177, EC 2.5.1.6). Catalysed by S-adenosylmethionine synthetase: metK (BTN_1191).
- S-Adenosyl-L-homocysteine => S-Ribosyl-L-homocysteine. S-Adenosyl-L-homocysteine + H2O <=> S-Ribosyl-L-homocysteine + Adenine (R00194, EC 3.2.2.9). Catalysed by adenosylhomocysteine nucleosidase: mtnN (BTN_2468).
- 3-(4-Hydroxyphenyl)pyruvate => L-Tyrosine. L-Tyrosine + 2-Oxoglutarate <=> 3-(4-Hydroxyphenyl)pyruvate + L-Glutamate (R00734, EC 2.6.1.57, 2.6.1.9). Catalysed by histidinol-phosphate aminotransferase: hisC; aromatic-amino-acid transaminase: tyrB, BTN_4440.
- Prephenate => L-Arogenate. Oxaloacetate + L-Arogenate <=> L-Aspartate + Prephenate (R01731, EC 2.6.1.57). Catalysed by aromatic-amino-acid transaminase: tyrB, BTN_4440.
- L-Arogenate => L-Phenylalanine. L-Arogenate <=> L-Phenylalanine + H2O + CO2 (R00691, EC 4.2.1.51, 4.2.1.91). Catalysed by cyclohexadienyl dehydratase: pheC; chorismate mutase / prephenate dehydratase: pheA.
- L-Serine => O-Acetyl-L-serine. L-Serine + Acetyl-CoA <=> O-Acetyl-L-serine + CoA (R00586, EC 2.3.1.30). Catalysed by serine O-acetyltransferase: cysE (BTN_3147), BTN_4824.
- D-Ribose 5-phosphate => 5-Phospho-alpha-D-ribose 1-diphosphate. ATP + D-Ribose 5-phosphate <=> AMP + 5-Phospho-alpha-D-ribose 1-diphosphate (R01049, EC 2.7.6.1). Catalysed by ribose-phosphate pyrophosphokinase: prs (BTN_1486), prs (BTN_3374).
- 3-Methyl-2-oxobutanoic acid => alpha-Isopropylmalate. alpha-Isopropylmalate + CoA <=> Acetyl-CoA + 3-Methyl-2-oxobutanoic acid + H2O (R01213, EC 2.3.3.13). Catalysed by 2-isopropylmalate synthase: leuA (BTN_1472), leuA (BTN_2062).
- alpha-Isopropylmalate => (2R,3S)-3-Isopropylmalate. (2R,3S)-3-Isopropylmalate <=> alpha-Isopropylmalate (R10170, EC 4.2.1.33). Catalysed by 3-isopropylmalate/(R)-2-methylmalate dehydratase large subunit: leuC; 3-isopropylmalate/(R)-2-methylmalate dehydratase small subunit: leuD.
- (2R,3S)-3-Isopropylmalate => 4-Methyl-2-oxopentanoate. (2R,3S)-3-Isopropylmalate + NAD+ <=> 4-Methyl-2-oxopentanoate + CO2 + NADH + H+ (R10052, EC 1.1.1.85). Catalysed by 3-isopropylmalate dehydrogenase: leuB.
- L-Aspartate => L-Asparagine. ATP + L-Aspartate + L-Glutamine + H2O <=> AMP + Diphosphate + L-Asparagine + L-Glutamate (R00578, EC 6.3.5.4). Catalysed by asparagine synthase (glutamine-hydrolysing): asnB (BTN_4162), asnB (BTN_5022).
- L-Glutamate => L-Glutamine. ATP + L-Glutamate + Ammonia <=> ADP + Orthophosphate + L-Glutamine (R00253, EC 6.3.1.2). Catalysed by glutamine synthetase: glnA (BTN_3220), BTN_3255, BTN_4353.
- L-Glutamine => L-Glutamate. 2 L-Glutamate + NADP+ <=> L-Glutamine + 2-Oxoglutarate + NADPH + H+ (R00114, EC 1.4.1.13). Catalysed by glutamate synthase (NADPH) large chain: BTN_718; glutamate synthase (NADPH) small chain: gltD (BTN_717).
- L-Threonine <=> Glycine. L-Threonine <=> Glycine + Acetaldehyde (R00751, EC 4.1.2.48). Catalysed by threonine aldolase: BTN_4555.
- Glycine <=> L-Serine. 5,10-Methylenetetrahydrofolate + Glycine + H2O <=> Tetrahydrofolate + L-Serine (R00945, EC 2.1.2.1). Catalysed by glycine hydroxymethyltransferase: BTN_317, glyA2 (BTN_4277).
- L-Serine => Pyruvate. L-Serine <=> Pyruvate + Ammonia (R00220, EC 4.3.1.17, 4.3.1.19). Catalysed by L-serine dehydratase: BTN_3872, BTN_936; threonine dehydratase: ilvA, psdht.
- 2-Oxoglutarate <=> L-Glutamate. L-Alanine + 2-Oxoglutarate <=> Pyruvate + L-Glutamate (R00258, EC 2.6.1.2). Catalysed by alanine-synthesizing transaminase: BTN_2893.
- (S)-1-Pyrroline-5-carboxylate => L-Proline. L-Proline + NAD+ <=> (S)-1-Pyrroline-5-carboxylate + NADH + H+ (R01248, EC 1.5.1.2). Catalysed by pyrroline-5-carboxylate reductase: proC.
- L-Phenylalanine => L-Tyrosine. Tetrahydrobiopterin + L-Phenylalanine + Oxygen <=> Dihydrobiopterin + L-Tyrosine + H2O (R01795, EC 1.14.16.1). Catalysed by phenylalanine-4-hydroxylase: phhA (BTN_1016).
- O-Acetyl-L-serine => S-Sulfo-L-cysteine. O-Acetyl-L-serine + Thiosulfate <=> S-Sulfo-L-cysteine + Acetate (R03132, EC 2.5.1.144). Catalysed by S-sulfo-L-cysteine synthase (O-acetyl-L-serine-dependent): cysM (BTN_69).
- L-Histidinol => L-Histidine. L-Histidinol + 2 NAD+ + H2O <=> L-Histidine + 2 NADH + 2 H+ (R01158, EC 1.1.1.23). Catalysed by histidinol dehydrogenase: hisD.
- L-Leucine <=> 4-Methyl-2-oxopentanoate. L-Leucine + 2-Oxoglutarate <=> 4-Methyl-2-oxopentanoate + L-Glutamate (R01090, EC 2.6.1.42). Catalysed by branched-chain amino acid aminotransferase: ilvE.

The pathway described above: Biosynthesis of amino acids - Burkholderia thailandensis E254
KEGG pathway bthe01230
Class: Pathway map

This map presents a modular architecture of the biosynthesis pathways of twenty amino acids, which may be viewed as consisting of the core part and its extensions. The core part is the KEGG module for conversion of three-carbon compounds from glyceraldehyde-3P to pyruvate, together with the pathways around serine and glycine. This KEGG module is the most conserved one in the KEGG MODULE database and is found in almost all the completely sequenced genomes. The extensions are the pathways containing the reaction modules RM001, RM033, RM032, and RM002 for biosynthesis of branched-chain amino acids (left) and basic amino acids (bottom), and the pathways for biosynthesis of histidine and aromatic amino acids (top right). It is interesting to note that the so-called essential amino acids that cannot be synthesized in human and other organisms generally appear in these extensions. Furthermore, the bottom extension of basic amino acids appears to be most divergent containing multiple pathways for lysine biosynthesis and multiple gene sets for arginine biosynthesis.

## Modules complete in this genome
- Valine/isoleucine biosynthesis, pyruvate => valine / 2-oxobutanoate => isoleucine (M00019)
- Serine biosynthesis, glycerate-3P => serine (M00020)
- Shikimate pathway, phosphoenolpyruvate + erythrose-4P => chorismate (M00022)
- Tryptophan biosynthesis, chorismate => tryptophan (M00023)
- Phenylalanine biosynthesis, chorismate => phenylpyruvate => phenylalanine (M00024)
- Histidine biosynthesis, PRPP => histidine (M00026)
- Ornithine biosynthesis, glutamate => ornithine (M00028)
- Citrate cycle, first carbon oxidation, oxaloacetate => 2-oxoglutarate (M00010)
- Glycolysis, core module involving three-carbon compounds (M00002)
- PRPP biosynthesis, ribose-5P => PRPP (M00005)
- Pentose phosphate pathway, non-oxidative phase, fructose-6P => ribose-5P (M00007)
- Proline biosynthesis, glutamate => proline (M00015)
- Lysine biosynthesis, succinyl-DAP pathway, aspartate => lysine (M00016)
- Threonine biosynthesis, aspartate => homoserine => threonine (M00018)
- Isoleucine biosynthesis, threonine => 2-oxobutanoate => isoleucine (M00570)
- Leucine biosynthesis, 2-oxoisovalerate => 2-oxoisocaproate (M00432)
- Arginine biosynthesis, ornithine => arginine (M00844)
